One subsystem of SRR9219946.asm1 (Gibbons-Lab/2021_microbiome_course_data), a genome-scale metabolic model of an organism or community that the file does not name: 5 reactions and 4 genes.
The model file names no subsystems; reactions are grouped by the subsystem or pathway that their identifiers have in BiGG, VMH, KEGG or MetaCyc, so a group may be only a fragment of its pathway.

- ATP + CoA + Propionate (n-C3:0) -> AMP + Propanoyl-CoA + Diphosphate in the cytosol. Acetyl-CoA synthase (propionate) (EC 6.2.1.17), encoded by k141_148_204 or k141_203_152 or k141_92_64.
- CoA + Propionyladenylate <-> AMP + Propanoyl-CoA in the cytosol. PACPT_1, encoded by k141_92_64.
- ATP + Bicarbonate + Propanoyl-CoA -> ADP + H+ + (S)-Methylmalonyl-CoA + Phosphate in the cytosol. Propionyl-CoA carboxylase (EC 6.4.1.3), encoded by k141_111_66.
- ATP + Propionate (n-C3:0) <-> Propionyladenylate + Diphosphate in the cytosol. APAT_1, encoded by k141_92_64.
- CoA + (S)-Methylmalonate semialdehyde + NAD+ -> CO2 + NADH + Propanoyl-CoA in the cytosol. (S)-Methylmalonate semialdehyde:NAD+ oxidoreductase (CoA-propanoylating) (EC 1.2.1.27), no gene assigned.

Subsystem: Propanoate metabolism